filtered-Reactions.tbl (DriesClose/Validation-PaRMMoSaHN): 1,2-propanediol biosynthesis from lactate (engineered)
Organism: an organism or community that the file does not name
4 reactions and 6 genes.

- NADP + 1,2-Propanediol <-> H+ + NADPH + L-Lactaldehyde in the cytosol. Propane-1,2-diol:NADP+ oxidoreductase (EC 1.1.1.55), encoded by MAHDIM_10250.
- NADP + (2S)-propane-1,2-diol <-> H+ + NADPH + L-Lactaldehyde in the cytosol. Propane-1,2-diol:NAD+ 1-oxidoreductase (EC 1.1.1.21, 1.1.1.139), encoded by MAHDIM_01965 or MAHDIM_02315 or MAHDIM_07010 or MAHDIM_10250 or MAHDIM_10890.
- NADP + 1,2-Propanediol <-> H+ + NADPH + Lactaldehyde in the cytosol. Propane-1,2-diol:NAD+ 1-oxidoreductase (EC 1.1.1.21, 1.1.1.139), encoded by MAHDIM_01965 or MAHDIM_02315 or MAHDIM_07010 or MAHDIM_10250 or MAHDIM_10890.
- NAD + CoA + Propanal <-> H+ + NADH + Propionyl-CoA in the cytosol. propanal:NAD+ oxidoreductase (CoA-acylating) (EC 1.2.1.87), encoded by MAHDIM_12250.

Genes: MAHDIM_10250, MAHDIM_01965, MAHDIM_02315, MAHDIM_07010, MAHDIM_10890, MAHDIM_12250